Gut microbiome atlas model msp_0468: Tryptophan metabolism
Organism: Firmicutes bacterium CAG:41 / [Clostridium] sp. 2789STDY5834935 & sp. 2789STDY5608853 (metagenomic species pangenome msp_0468)
9 reactions.
The model file names no subsystems; reactions are grouped by the subsystem or pathway that their identifiers have in BiGG, VMH, KEGG or MetaCyc, so a group may be only a fragment of its pathway.

1. L-Tryptophan:oxygen 2-oxidoreductase(decarboxylating), EC 1.13.12.3
   O2 + L-Tryptophan => H2O + CO2 + Indole-3-acetamide  (cytosol)

2. Indole-3-acetamide amidohydrolase, EC 3.5.1.4
   H2O + Indole-3-acetamide => NH3 + Indoleacetate  (cytosol)

3. 3-Indoleacetonitrile aminohydrolase, EC 3.5.5.1
   2 H2O + 3-Indoleacetonitrile <=> NH3 + Indoleacetate  (cytosol)

4. Tryptamine:oxygen oxidoreductase(deaminating)(flavin-containing), EC 1.4.3.4, 1.4.3.6, 1.4.3.22
   H2O + O2 + Tryptamine => NH3 + H2O2 + Indoleacetaldehyde  (cytosol)

5. Indole-3-acetaldehyde:NAD+ oxidoreductase, EC 1.2.1.3
   H2O + NAD + Indoleacetaldehyde => NADH + 2 H+ + Indoleacetate  (cytosol)

6. 5-Hydroxytryptamine:oxygen, EC 1.4.3.4
   H2O + O2 + Serotonin => NH3 + H2O2 + 5-Hydroxyindoleacetaldehyde  (cytosol)

7. 5-Hydroxyindoleacetaldehyde:NAD+ oxidoreductase, EC 1.2.1.3
   H2O + NAD + 5-Hydroxyindoleacetaldehyde => NADH + 2 H+ + 5-Hydroxyindoleacetate  (cytosol)

8. 3-Hydroxykynurenamine:oxygen, EC 1.4.3.4
   O2 + 3-Hydroxykynurenamine => NH3 + H2O2 + Quinoline-4,8-diol  (cytosol)

9. 5-Hydroxykynurenamine:oxygen, EC 1.4.3.4
   O2 + 5-Hydroxykynurenamine => NH3 + H2O2 + Quinoline-4,6-diol  (cytosol)